A KEGG organism pathway
Organism: Dehalococcoides mccartyi GT (Prokaryotes > Bacteria > Chloroflexota > Dehalococcoides)
Derived from the reference map by orthology, which does not show that the pathway is active here.

Reaction sequence 1
1) L-Serine <=> O-Acetyl-L-serine. L-Serine + Acetyl-CoA <=> O-Acetyl-L-serine + CoA (R00586, EC 2.3.1.30). Catalysed by serine O-acetyltransferase: DehalGT_1383.
2) O-Acetyl-L-serine + Hydrogen sulfide => L-Cysteine. O-Acetyl-L-serine + Hydrogen sulfide <=> L-Cysteine + Acetate (R00897, EC 2.5.1.47). Catalysed by cysteine synthase: DehalGT_0918.

Reaction sequence 2 (genes listed for only part of it)
1) L-Methionine => S-Adenosyl-L-methionine. Orthophosphate + Diphosphate + S-Adenosyl-L-methionine <=> ATP + L-Methionine + H2O (R00177, EC 2.5.1.6). Catalysed by S-adenosylmethionine synthetase: DehalGT_0451.
2) S-Adenosyl-L-methionine => S-Adenosyl-L-homocysteine. Reaction R04858. No gene is listed for this step.
3) S-Adenosyl-L-homocysteine => L-Homocysteine. S-Adenosyl-L-homocysteine + H2O <=> Adenosine + L-Homocysteine (R00192, EC 3.13.2.1). Catalysed by adenosylhomocysteinase: DehalGT_0452.
4) L-Serine + L-Homocysteine => L-Cystathionine. Reaction R01290. No gene is listed for this step.

Further reactions
* 5'-Methylthioadenosine => S-Methyl-5-thio-D-ribose 1-phosphate. 5'-Methylthioadenosine + Orthophosphate <=> Adenine + S-Methyl-5-thio-D-ribose 1-phosphate (R01402, EC 2.4.2.28). Catalysed by 5'-methylthioadenosine phosphorylase: DehalGT_0456.
* S-Methyl-5-thio-D-ribose 1-phosphate <=> S-Methyl-5-thio-D-ribulose 1-phosphate (R04420, EC 5.3.1.23). Catalysed by methylthioribose-1-phosphate isomerase: DehalGT_0457.
* 2-Hydroxy-3-keto-5-methylthiopentenyl-1-phosphate => 1,2-Dihydroxy-5-(methylthio)pent-1-en-3-one. 2-Hydroxy-3-keto-5-methylthiopentenyl-1-phosphate + H2O <=> 1,2-Dihydroxy-5-(methylthio)pent-1-en-3-one + Orthophosphate (R07394, EC 3.1.3.87). Catalysed by 2-hydroxy-3-keto-5-methylthiopentenyl-1-phosphate phosphatase: DehalGT_0647.
* L-Aspartate => 4-Phospho-L-aspartate. ATP + L-Aspartate <=> ADP + 4-Phospho-L-aspartate (R00480, EC 2.7.2.4). Catalysed by aspartate kinase: DehalGT_1426.
* 4-Phospho-L-aspartate => L-Aspartate 4-semialdehyde. L-Aspartate 4-semialdehyde + Orthophosphate + NADP+ <=> 4-Phospho-L-aspartate + NADPH + H+ (R02291, EC 1.2.1.11). Catalysed by aspartate-semialdehyde dehydrogenase: DehalGT_0816.
* L-Aspartate 4-semialdehyde <=> L-Homoserine. L-Homoserine + NAD+ <=> L-Aspartate 4-semialdehyde + NADH + H+ (R01773, EC 1.1.1.3). Catalysed by homoserine dehydrogenase: DehalGT_0947.
* L-Aspartate 4-semialdehyde <=> L-Homoserine. L-Homoserine + NADP+ <=> L-Aspartate 4-semialdehyde + NADPH + H+ (R01775, EC 1.1.1.3). Catalysed by homoserine dehydrogenase: DehalGT_0947.
* L-Aspartate 4-semialdehyde => L-Homocysteine. Hydrogen sulfide + L-Aspartate 4-semialdehyde + 2 Reduced ferredoxin + 2 H+ <=> L-Homocysteine + H2O + 2 Oxidized ferredoxin (R12505, EC 2.8.1.16). Catalysed by L-aspartate semialdehyde sulfurtransferase: DehalGT_0766; L-aspartate semialdehyde sulfurtransferase ferredoxin: DehalGT_0765.
* 2-Oxobutanoate <=> (S)-2-Aminobutanoate. (S)-2-Aminobutanoate + 2-Oxoglutarate <=> 2-Oxobutanoate + L-Glutamate (R10991, EC 2.6.1.42). Catalysed by branched-chain amino acid aminotransferase: DehalGT_0009.
* 3-Phosphonooxypyruvate <=> 3-Phospho-D-glycerate. 3-Phospho-D-glycerate + NAD+ <=> 3-Phosphonooxypyruvate + NADH + H+ (R01513, EC 1.1.1.95). Catalysed by D-3-phosphoglycerate dehydrogenase / 2-oxoglutarate reductase: DehalGT_0536.
* O-Phospho-L-serine => L-Cysteine. O-Phospho-L-serine + Hydrogen sulfide <=> L-Cysteine + Orthophosphate (R07274, EC 2.5.1.47). Catalysed by cysteine synthase: DehalGT_0918.
* (2R)-3-Sulfolactate <=> 3-Sulfopyruvate. (2R)-3-Sulfolactate + NAD+ <=> 3-Sulfopyruvate + NADH + H+ (R07136, EC 1.1.1.37). Catalysed by malate dehydrogenase: DehalGT_0392.

Compounds on the reference map, across all species
S-Adenosyl-L-methionine; S-Adenosyl-L-homocysteine; Pyruvate; L-Alanine; L-Aspartate; Glutathione; Sulfate; L-Serine; L-Methionine; Sulfite; L-Cysteine; 2-Oxobutanoate; L-Homocysteine; 5'-Methylthioadenosine; 3-Phospho-D-glycerate; L-Homoserine; Hydrogen sulfide; Methanethiol; L-Aspartate 4-semialdehyde; L-Cystine; L-Cysteate; 3-Sulfino-L-alanine; D-Cysteine; Mercaptopyruvate; O-Acetyl-L-serine; O-Phospho-L-serine; O-Acetyl-L-homoserine; O-Phospho-L-homoserine; O-Succinyl-L-homoserine; S-Adenosylmethioninamine; 4-Methylthio-2-oxobutanoic acid; 1-Aminocyclopropane-1-carboxylate; L-Homocystine; Thiocysteine; Dehydroalanine; L-Cystathionine; (S)-2-Aminobutanoate; L-Methionine S-oxide; 4-Phospho-L-aspartate; 5-Methylthio-D-ribose; N-Formylmethionine; 3-Phosphonooxypyruvate; S-Inosyl-L-homocysteine; S-Ribosyl-L-homocysteine; S-Methyl-5-thio-D-ribose 1-phosphate; S-Methyl-5-thio-D-ribulose 1-phosphate; Nicotianamine; Aminoacyl-L-methionine; S-Glutathionyl-L-cysteine; 3-Sulfinylpyruvate; 3-Sulfopyruvate; 3-Mercaptolactate; S-Sulfo-L-cysteine; Ethylene; 3-(Methylthio)propanoate; Sulfur dioxide; 1-Deoxy-D-xylulose 5-phosphate; HSO3-; (S)-3-Sulfolactate; (2R)-3-Sulfolactate; 1,2-Dihydroxy-5-(methylthio)pent-1-en-3-one; 2,3-Diketo-5-methylthiopentyl-1-phosphate; 2-Hydroxy-3-keto-5-methylthiopentenyl-1-phosphate; N-Acyl-L-homoserine lactone; 5'-S-Methyl-5'-thioinosine; gamma-L-Glutamyl-L-2-aminobutyrate; Ophthalmate; S-Methyl-1-thio-D-xylulose 5-phosphate

This pathway is Cysteine and methionine metabolism - Dehalococcoides mccartyi GT.
KEGG pathway deg00270
Class: Metabolism > Amino acid metabolism

Cysteine and methionine are sulfur-containing amino acids. Cysteine is synthesized from serine through different pathways in different organism groups. In bacteria and plants, cysteine is converted from serine (via acetylserine) by transfer of hydrogen sulfide. In animals, methionine-derived homocysteine is used as sulfur source and its condensation product with serine (cystathionine) is converted to cysteine. Cysteine is metabolized to pyruvate in multiple routes. Methionine is an essential amino acid, which animals cannot synthesize. In bacteria and plants, methionine is synthesized from aspartate. S-Adenosylmethionine (SAM), synthesized from methionine and ATP, is a methyl group donor in many important transfer reactions including DNA methylation for regulation of gene expression. SAM may also be used to regenerate methionine in the methionine salvage pathway.

Modules complete in this genome
* Cysteine biosynthesis, serine => cysteine (M00021)

Related pathways
* Glycolysis / Gluconeogenesis; Alanine, aspartate and glutamate metabolism; Glycine, serine and threonine metabolism; Valine, leucine and isoleucine biosynthesis; Glutathione metabolism; Pyruvate metabolism; Propanoate metabolism; Pantothenate and CoA biosynthesis; Terpenoid backbone biosynthesis; Sulfur metabolism
